One subsystem of SRR9205540.asm1 (Gibbons-Lab/2021_microbiome_course_data), a genome-scale metabolic model of an organism or community that the file does not name: 4 reactions and 2 genes.
The model file names no subsystems; reactions are grouped by the subsystem or pathway that their identifiers have in BiGG, VMH, KEGG or MetaCyc, so a group may be only a fragment of its pathway.

1. Alpha-N-arabinofuranosidase
   Alpha-L-Arabinan (3 subunits) + 2 H2O => 3 L-Arabinose  (extracellular space)
   Genes: k141_34_21
   MetaNetX MNXR95166

2. D-arabinitol transport in via proton symporter
   D-Arabitol [extracellular space] + H+ [extracellular space] => D-Arabitol [cytosol] + H+ [cytosol]
   Genes: k141_17_204
   MetaNetX MNXR95189

3. D-arabitol dehydrogenase, EC 1.1.1.11
   D-Arabitol + NAD+ <=> H+ + NADH + D-Xylulose  (cytosol)
   Rhea 17921, 17922; KEGG R05604; MetaNetX MNXR95188

4. D-ribulokinase (D-ribulose), EC 2.7.1.16, 2.7.1.47
   ATP + D-Ribulose => ADP + H+ + D-Ribulose 5-phosphate  (cytosol)
   Rhea 17601, 17602; KEGG R01526; MetaNetX MNXR103432

Subsystem: Pentose and glucuronate interconversions